Pathway: Metabolic pathways - Amycolatopsis carbonis (part 5 of 10)
KEGG pathway acab01100
Organism: Amycolatopsis carbonis (Prokaryotes > Bacteria > Actinomycetota > Amycolatopsis)
Projected from a reference pathway through KEGG orthologs, so not all of it need apply to this organism.

Xylene degradation, xylene => methylbenzoate (module M00537, partly present):
Step 6: 2-Methylbenzaldehyde <=> o-Toluate. 2-Methylbenzaldehyde + NADP+ + H2O <=> o-Toluate + NADPH + H+ (R05663, EC 1.2.1.28). Catalysed by benzaldehyde dehydrogenase (NAD): QRX50_30870.
Step 7: New starting compound: m-Xylene <=> 3-Methylbenzyl alcohol. Reaction R05443. No gene is listed for this step.
Step 8: 3-Methylbenzyl alcohol <=> 3-Methylbenzaldehyde. 3-Methylbenzyl alcohol + NAD+ <=> 3-Methylbenzaldehyde + NADH + H+ (R05347, EC 1.1.1.90). Catalysed by aryl-alcohol dehydrogenase: QRX50_27245, QRX50_38505.
Step 9: 3-Methylbenzaldehyde <=> m-Methylbenzoate. 3-Methylbenzaldehyde + NADP+ + H2O <=> m-Methylbenzoate + NADPH + H+ (R05664, EC 1.2.1.28). Catalysed by benzaldehyde dehydrogenase (NAD): QRX50_30870.

Pimeloyl-ACP biosynthesis, BioC-BioH pathway, malonyl-ACP => pimeloyl-ACP (module M00572, partly present):
Step 1: Malonyl-[acyl-carrier protein] <=> Malonyl-[acp] methyl ester. Reaction R09543. No gene is listed for this step.
Step 2: Malonyl-[acp] methyl ester <=> 3-Ketoglutaryl-[acp] methyl ester. Malonyl-[acp] methyl ester + Malonyl-[acyl-carrier protein] <=> 3-Ketoglutaryl-[acp] methyl ester + CO2 + Acyl-carrier protein (R10115, EC 2.3.1.179). Catalysed by 3-oxoacyl-[acyl-carrier-protein] synthase II: QRX50_19340, QRX50_26500, QRX50_46405.
Step 3: 3-Ketoglutaryl-[acp] methyl ester <=> 3-Hydroxyglutaryl-[acp] methyl ester. 3-Ketoglutaryl-[acp] methyl ester + NADPH + H+ <=> 3-Hydroxyglutaryl-[acp] methyl ester + NADP+ (R10116, EC 1.1.1.100). Catalysed by 3-oxoacyl-[acyl-carrier protein] reductase: QRX50_00495, QRX50_03770, QRX50_05885, QRX50_06985, QRX50_08730, QRX50_09500, QRX50_09810, QRX50_16330, QRX50_17065, QRX50_17355, QRX50_17545, QRX50_21700, QRX50_22230, QRX50_24390, QRX50_25020, QRX50_30390, QRX50_32245, QRX50_37025, QRX50_39055, QRX50_39125, QRX50_39225, QRX50_39685, QRX50_40115, fabG, QRX50_42415.
Step 4: 3-Hydroxyglutaryl-[acp] methyl ester <=> Enoylglutaryl-[acp] methyl ester. 3-Hydroxyglutaryl-[acp] methyl ester <=> Enoylglutaryl-[acp] methyl ester + H2O (R10117, EC 4.2.1.59). Catalysed by 3-hydroxyacyl-[acyl-carrier-protein] dehydratase: QRX50_31605.
Step 5: Enoylglutaryl-[acp] methyl ester <=> Glutaryl-[acp] methyl ester. Reaction R10118. No gene is listed for this step.
Step 6: Glutaryl-[acp] methyl ester <=> 3-Ketopimeloyl-[acp] methyl ester. Glutaryl-[acp] methyl ester + Malonyl-[acyl-carrier protein] <=> 3-Ketopimeloyl-[acp] methyl ester + CO2 + Acyl-carrier protein (R10119, EC 2.3.1.179). Catalysed by 3-oxoacyl-[acyl-carrier-protein] synthase II: QRX50_19340, QRX50_26500, QRX50_46405.
Step 7: 3-Ketopimeloyl-[acp] methyl ester <=> 3-Hydroxypimeloyl-[acp] methyl ester. 3-Ketopimeloyl-[acp] methyl ester + NADPH + H+ <=> 3-Hydroxypimeloyl-[acp] methyl ester + NADP+ (R10120, EC 1.1.1.100). Catalysed by 3-oxoacyl-[acyl-carrier protein] reductase: QRX50_00495, QRX50_03770, QRX50_05885, QRX50_06985, QRX50_08730, QRX50_09500, QRX50_09810, QRX50_16330, QRX50_17065, QRX50_17355, QRX50_17545, QRX50_21700, QRX50_22230, QRX50_24390, QRX50_25020, QRX50_30390, QRX50_32245, QRX50_37025, QRX50_39055, QRX50_39125, QRX50_39225, QRX50_39685, QRX50_40115, fabG, QRX50_42415.
Step 8: 3-Hydroxypimeloyl-[acp] methyl ester <=> Enoylpimeloyl-[acp] methyl ester. 3-Hydroxypimeloyl-[acp] methyl ester <=> Enoylpimeloyl-[acp] methyl ester + H2O (R10121, EC 4.2.1.59). Catalysed by 3-hydroxyacyl-[acyl-carrier-protein] dehydratase: QRX50_31605.
Step 9: Enoylpimeloyl-[acp] methyl ester <=> Pimeloyl-[acyl-carrier protein] methyl ester. Reaction R10122. No gene is listed for this step.
Step 10: Pimeloyl-[acyl-carrier protein] methyl ester <=> Pimeloyl-[acyl-carrier protein]. Reaction R09725. No gene is listed for this step.

Adenine ribonucleotide degradation, AMP => Urate (module M00958, partly present):
Step 1: AMP <=> IMP. Reaction R00181. No gene is listed for this step.
Step 2: IMP <=> Inosine. IMP + H2O <=> Inosine + Orthophosphate (R01126, EC 3.1.3.5). Catalysed by 5'-nucleotidase: QRX50_08965; 5'-nucleotidase: QRX50_12500; 5'/3'-nucleotidase: QRX50_26015.
Step 3: From the substrate of step 1: AMP <=> Adenosine. AMP + H2O <=> Adenosine + Orthophosphate (R00183, EC 3.1.3.5). Catalysed by 5'-nucleotidase: QRX50_08965; 5'-nucleotidase: QRX50_12500; 5'/3'-nucleotidase: QRX50_26015.
Step 4: Adenosine <=> Inosine. Adenosine + H2O <=> Inosine + Ammonia (R01560, EC 3.5.4.4). Catalysed by adenosine deaminase: QRX50_03280, add (QRX50_25815); purine-nucleoside/S-methyl-5'-thioadenosine phosphorylase / adenosine deaminase: pgeF (QRX50_25605).
Step 5: Inosine <=> Hypoxanthine. Inosine + Orthophosphate <=> Hypoxanthine + alpha-D-Ribose 1-phosphate (R01863, EC 2.4.2.1). Catalysed by purine-nucleoside phosphorylase: QRX50_02975; purine-nucleoside/S-methyl-5'-thioadenosine phosphorylase / adenosine deaminase: pgeF.
Step 6: Hypoxanthine <=> Xanthine. Hypoxanthine + NAD+ + H2O <=> Xanthine + NADH + H+ (R01768, EC 1.17.1.4). Catalysed by xanthine dehydrogenase YagR molybdenum-binding subunit: QRX50_01415, QRX50_28575, QRX50_29875; xanthine dehydrogenase YagS FAD-binding subunit: QRX50_01420, QRX50_28580, QRX50_29870.
Step 7: Xanthine <=> Urate. Reaction R02103 (QRX50_01415, QRX50_28575, QRX50_29875, QRX50_01420, QRX50_28580, QRX50_29870), as in step 1 of module M00546.

Thiamine biosynthesis, prokaryotes, AIR (+ DXP/glycine) => TMP/TPP (module M00895, partly present):
Step 1: Sulfur-carrier protein <=> Adenylyl-[sulfur-carrier protein]. Reaction R07459. No gene is listed for this step.
Step 2: Adenylyl-[sulfur-carrier protein] <=> Thiocarboxy-[sulfur-carrier protein]. Reaction R07461. No gene is listed for this step.
Step 3: New starting compound: Glycine <=> Iminoglycine. Glycine + Oxygen <=> Iminoglycine + Hydrogen peroxide (R07463, EC 1.4.3.19). Catalysed by glycine oxidase: thiO (QRX50_12115).
Step 4: 1-Deoxy-D-xylulose 5-phosphate + Iminoglycine + Thiocarboxy-[sulfur-carrier protein] <=> 2-[(2R,5Z)-2-Carboxy-4-methylthiazol-5(2H)-ylidene]ethyl phosphate. 1-Deoxy-D-xylulose 5-phosphate + Iminoglycine + Thiocarboxy-[sulfur-carrier protein] <=> 2-[(2R,5Z)-2-Carboxy-4-methylthiazol-5(2H)-ylidene]ethyl phosphate + Sulfur-carrier protein + 2 H2O (R10247, EC 2.8.1.10). Catalysed by thiazole synthase: QRX50_12125.
Step 5: 2-[(2R,5Z)-2-Carboxy-4-methylthiazol-5(2H)-ylidene]ethyl phosphate <=> 2-(2-Carboxy-4-methylthiazol-5-yl)ethyl phosphate. Reaction R09977. No gene is listed for this step.
Step 6: New starting compound: Aminoimidazole ribotide <=> 4-Amino-2-methyl-5-(phosphooxymethyl)pyrimidine. Aminoimidazole ribotide + S-Adenosyl-L-methionine <=> 4-Amino-2-methyl-5-(phosphooxymethyl)pyrimidine + 5'-Deoxyadenosine + L-Methionine + Formate + CO (R03472, EC 4.1.99.17). Catalysed by phosphomethylpyrimidine synthase: thiC (QRX50_12165).
Step 7: 4-Amino-2-methyl-5-(phosphooxymethyl)pyrimidine <=> 4-Amino-5-hydroxymethyl-2-methylpyrimidine diphosphate. ATP + 4-Amino-2-methyl-5-(phosphooxymethyl)pyrimidine <=> ADP + 4-Amino-5-hydroxymethyl-2-methylpyrimidine diphosphate (R04509, EC 2.7.4.7). Catalysed by hydroxymethylpyrimidine/phosphomethylpyrimidine kinase: thiD (QRX50_12135), thiD (QRX50_12160).
Step 8: 4-Amino-5-hydroxymethyl-2-methylpyrimidine diphosphate + 2-(2-Carboxy-4-methylthiazol-5-yl)ethyl phosphate <=> Thiamin monophosphate. 4-Amino-5-hydroxymethyl-2-methylpyrimidine diphosphate + 2-(2-Carboxy-4-methylthiazol-5-yl)ethyl phosphate <=> Thiamin monophosphate + Diphosphate + CO2 (R10712, EC 2.5.1.3). Catalysed by thiamine-phosphate pyrophosphorylase: thiE (QRX50_12110).
Step 9: Thiamin monophosphate <=> Thiamin diphosphate. ATP + Thiamin monophosphate <=> ADP + Thiamin diphosphate (R00617, EC 2.7.4.16). Catalysed by thiamine-monophosphate kinase: QRX50_47810.

Tryptophan metabolism, tryptophan => kynurenine => 2-aminomuconate (module M00038, partly present):
Step 1: L-Tryptophan <=> L-Formylkynurenine. Reaction R00678 (QRX50_14510, QRX50_21145), as in step 1 of module M00912.
Step 2: L-Formylkynurenine <=> L-Kynurenine. Reaction R01959. No gene is listed for this step.
Step 3: L-Kynurenine <=> 3-Hydroxy-L-kynurenine. Reaction R01960. No gene is listed for this step.
Step 4: 3-Hydroxy-L-kynurenine <=> 3-Hydroxyanthranilate. Reaction R02668 (kynU), as in step 4 of module M00912.
Step 5: 3-Hydroxyanthranilate <=> 2-Amino-3-carboxymuconate semialdehyde. Reaction R02665 (QRX50_14500), as in step 5 of module M00912.
Step 6: 2-Amino-3-carboxymuconate semialdehyde <=> 2-Aminomuconate semialdehyde. 2-Amino-3-carboxymuconate semialdehyde <=> 2-Aminomuconate semialdehyde + CO2 (R04323, EC 4.1.1.45). Catalysed by aminocarboxymuconate-semialdehyde decarboxylase: QRX50_14505, QRX50_20880, QRX50_30820.
Step 7: 2-Aminomuconate semialdehyde <=> 2-Aminomuconate. 2-Aminomuconate semialdehyde + NAD+ + H2O <=> 2-Aminomuconate + H+ + NADH (R03889, EC 1.2.1.32). Catalysed by aminomuconate-semialdehyde/2-hydroxymuconate-6-semialdehyde dehydrogenase: QRX50_14470.

Trehalose biosynthesis, D-glucose-1P => trehalose (module M00565, partly present):
Step 1: D-Glucose 1-phosphate <=> ADP-glucose. Reaction R00948 (glgC), as in step 3 of module M00854.
Step 2: ADP-glucose <=> Amylose. Reaction R02421. No gene is listed for this step.
Step 3: Amylose <=> Starch. Reaction R02110 (glgB, QRX50_48200), as in step 5 of module M00854.
Step 4: Starch <=> Maltodextrin. Starch + n H2O <=> (n+1) Maltodextrin (R11261, EC 3.2.1.68). Catalysed by isoamylase: glgX (QRX50_28010), glgX (QRX50_28025).
Step 5: Maltodextrin <=> 1-alpha-D-[(1->4)-alpha-D-Glucosyl](n-1)-alpha-D-glucopyranoside (R01824, EC 5.4.99.15). Catalysed by (1->4)-alpha-D-glucan 1-alpha-D-glucosylmutase: treY (QRX50_28015).
Step 6: 1-alpha-D-[(1->4)-alpha-D-Glucosyl](n-1)-alpha-D-glucopyranoside <=> alpha,alpha-Trehalose. 1-alpha-D-[(1->4)-alpha-D-Glucosyl](n-1)-alpha-D-glucopyranoside + H2O <=> alpha,alpha-Trehalose + Maltodextrin (R11256, EC 3.2.1.141). Catalysed by maltooligosyltrehalose trehalohydrolase: treZ (QRX50_28020).

Betaine degradation, bacteria, betaine => pyruvate (module M00975, partly present):
Step 1: Betaine <=> N,N-Dimethylglycine. Reaction R13016. No gene is listed for this step.
Step 2: N,N-Dimethylglycine <=> Sarcosine. N,N-Dimethylglycine + Tetrahydrofolate + Oxygen <=> Sarcosine + 5,10-Methylenetetrahydrofolate + Hydrogen peroxide (R01564, EC 1.5.3.10). Catalysed by dimethylglycine oxidase: QRX50_33805.
Step 3: Sarcosine <=> Glycine. Sarcosine + H2O + Oxygen <=> Glycine + Formaldehyde + Hydrogen peroxide (R00610, EC 1.5.3.1). Catalysed by sarcosine oxidase: solA (QRX50_15465); sarcosine oxidase, subunit alpha: QRX50_33820; sarcosine oxidase, subunit beta: QRX50_33830; sarcosine oxidase, subunit delta: QRX50_33825; sarcosine oxidase, subunit gamma: QRX50_33815. Alternatively: Sarcosine + Tetrahydrofolate + Oxygen <=> Glycine + 5,10-Methylenetetrahydrofolate + Hydrogen peroxide (R12967, EC 1.5.3.24). Catalysed by sarcosine oxidase, subunit alpha: QRX50_33820; sarcosine oxidase, subunit beta: QRX50_33830; sarcosine oxidase, subunit delta: QRX50_33825; sarcosine oxidase, subunit gamma: QRX50_33815.
Step 4: Glycine <=> L-Serine. 5,10-Methylenetetrahydrofolate + Glycine + H2O <=> Tetrahydrofolate + L-Serine (R00945, EC 2.1.2.1). Catalysed by glycine hydroxymethyltransferase: glyA (QRX50_11340), glyA (QRX50_33835), glyA (QRX50_47590).
Step 5: L-Serine <=> Pyruvate. L-Serine <=> Pyruvate + Ammonia (R00220, EC 4.3.1.17, 4.3.1.19). Catalysed by L-serine dehydratase: QRX50_47580; threonine dehydratase: QRX50_10650, QRX50_12100, ilvA (QRX50_14925), QRX50_40015, QRX50_40030, ilvA (QRX50_48270).

Methylcitrate cycle (module M00982, partly present):
Step 1: Oxaloacetate + Propanoyl-CoA <=> 2-Methylcitrate. Reaction R00931. No gene is listed for this step.
Step 2: 2-Methylcitrate <=> 2-Methyl-trans-aconitate. Reaction R11263. No gene is listed for this step.
Step 3: 2-Methyl-trans-aconitate <=> (Z)-But-2-ene-1,2,3-tricarboxylate. Reaction R11264. No gene is listed for this step.
Step 4: (Z)-But-2-ene-1,2,3-tricarboxylate <=> (2S,3R)-3-Hydroxybutane-1,2,3-tricarboxylate. (2S,3R)-3-Hydroxybutane-1,2,3-tricarboxylate <=> (Z)-But-2-ene-1,2,3-tricarboxylate + H2O (R04425, EC 4.2.1.99). Catalysed by aconitate hydratase A / 2-methylisocitrate dehydratase: QRX50_32175.
Step 5: (2S,3R)-3-Hydroxybutane-1,2,3-tricarboxylate <=> Succinate. (2S,3R)-3-Hydroxybutane-1,2,3-tricarboxylate <=> Pyruvate + Succinate (R00409, EC 4.1.3.30). Catalysed by isocitrate/methylisocitrate lyase: aceA.
Step 6: Succinate <=> Fumarate. Reaction R02164 (sdhA, QRX50_18795, QRX50_33620, QRX50_45225, QRX50_03335, QRX50_33625, QRX50_45220, QRX50_03325), as in step 5 of module M00011.
Step 7: Fumarate <=> (S)-Malate. Reaction R01082 (QRX50_44160, QRX50_15145, QRX50_22495), as in step 6 of module M00011.
Step 8: (S)-Malate <=> Oxaloacetate. Reaction R00342 (QRX50_33120), as in step 7 of module M00011.

Pyrimidine degradation, uracil => beta-alanine, thymine => 3-aminoisobutanoate (module M00046, partly present):
Step 1: Uracil <=> 5,6-Dihydrouracil. Reaction R00978 or R00977. No gene is listed for this step.
Step 2: 5,6-Dihydrouracil <=> 3-Ureidopropionate. 5,6-Dihydrouracil + H2O <=> 3-Ureidopropionate (R02269, EC 3.5.2.2). Catalysed by dihydropyrimidinase: QRX50_17275, hydA (QRX50_22925), QRX50_42420.
Step 3: 3-Ureidopropionate <=> beta-Alanine. 3-Ureidopropionate + H2O <=> beta-Alanine + CO2 + Ammonia (R00905, EC 3.5.1.6). Catalysed by beta-ureidopropionase: QRX50_22930; beta-ureidopropionase / N-carbamoyl-L-amino-acid hydrolase: QRX50_01210, QRX50_39745.
Step 4: New starting compound: Thymine <=> (R)-5,6-Dihydrothymine. Reaction R01415 or R11026. No gene is listed for this step.
Step 5: (R)-5,6-Dihydrothymine <=> (R)-3-Ureidoisobutyrate. (R)-5,6-Dihydrothymine + H2O <=> (R)-3-Ureidoisobutyrate (R03055, EC 3.5.2.2). Catalysed by dihydropyrimidinase: QRX50_17275, hydA, QRX50_42420.
Step 6: (R)-3-Ureidoisobutyrate <=> (R)-3-Amino-2-methylpropanoate. (R)-3-Ureidoisobutyrate + H2O <=> (R)-3-Amino-2-methylpropanoate + CO2 + Ammonia (R04666, EC 3.5.1.6). Catalysed by beta-ureidopropionase: QRX50_22930; beta-ureidopropionase / N-carbamoyl-L-amino-acid hydrolase: QRX50_01210, QRX50_39745.

Tyrosine degradation, tyrosine => homogentisate (module M00044, partly present):
Step 1: L-Tyrosine <=> 3-(4-Hydroxyphenyl)pyruvate. L-Tyrosine + 2-Oxoglutarate <=> 3-(4-Hydroxyphenyl)pyruvate + L-Glutamate (R00734, EC 2.6.1.9). Catalysed by histidinol-phosphate aminotransferase: hisC, cobC, QRX50_45715.
Step 2: 3-(4-Hydroxyphenyl)pyruvate <=> Homogentisate. 3-(4-Hydroxyphenyl)pyruvate + Oxygen <=> Homogentisate + CO2 (R02521, EC 1.13.11.27). Catalysed by 4-hydroxyphenylpyruvate dioxygenase: hppD (QRX50_14960).
Step 3: Homogentisate <=> 4-Maleylacetoacetate. Homogentisate + Oxygen <=> 4-Maleylacetoacetate (R02519, EC 1.13.11.5). Catalysed by homogentisate 1,2-dioxygenase: QRX50_07300.
Step 4: 4-Maleylacetoacetate <=> 4-Fumarylacetoacetate. Reaction R03181. No gene is listed for this step.
Step 5: 4-Fumarylacetoacetate <=> Acetoacetate + Fumarate. Acetoacetate + Fumarate <=> 4-Fumarylacetoacetate + H2O (R01364, EC 3.7.1.2). Catalysed by fumarylacetoacetase: fahA (QRX50_25715).

Fatty acid biosynthesis, initiation (module M00082, partly present):
Step 1: Acetyl-CoA <=> Malonyl-CoA. ATP + Acetyl-CoA + HCO3- <=> ADP + Orthophosphate + Malonyl-CoA (R00742, EC 6.4.1.2). Catalysed by acetyl-CoA/propionyl-CoA/long-chain acyl-CoA carboxylase, biotin carboxylase, biotin carboxyl carrier protein: QRX50_02850, QRX50_26375, QRX50_30385; acetyl-CoA/propionyl-CoA carboxylase: QRX50_26380.
Step 2: Malonyl-CoA <=> Malonyl-[acyl-carrier protein]. Malonyl-CoA + Acyl-carrier protein <=> CoA + Malonyl-[acyl-carrier protein] (R01626, EC 2.3.1.39). Catalysed by [acyl-carrier-protein] S-malonyltransferase: QRX50_46390.
Step 3: From the substrate of step 1: Acetyl-CoA <=> Acetyl-[acyl-carrier protein]. Reaction R01624. No gene is listed for this step.
Step 4: Acetyl-[acyl-carrier protein] + Malonyl-[acyl-carrier protein] <=> Acetoacetyl-[acp]. Reaction R04355 (QRX50_19340, QRX50_26500, QRX50_46405), as in step 1 of module M00083.
  Alternative to steps 3-4: Acetyl-CoA + Malonyl-[acyl-carrier protein] <=> Acetoacetyl-[acp]. Acetyl-CoA + Malonyl-[acyl-carrier protein] <=> Acetoacetyl-[acp] + CoA + CO2 (R10707, EC 2.3.1.180). Catalysed by 3-oxoacyl-[acyl-carrier-protein] synthase III: QRX50_06580, QRX50_46395.

Semi-phosphorylative Entner-Doudoroff pathway, gluconate => glycerate-3P (module M00308, partly present):
Step 1: D-Gluconic acid <=> 2-Dehydro-3-deoxy-D-gluconate. Reaction R01538. No gene is listed for this step.
Step 2: 2-Dehydro-3-deoxy-D-gluconate <=> 2-Dehydro-3-deoxy-6-phospho-D-gluconate. ATP + 2-Dehydro-3-deoxy-D-gluconate <=> ADP + 2-Dehydro-3-deoxy-6-phospho-D-gluconate (R01541, EC 2.7.1.45). Catalysed by 2-dehydro-3-deoxygluconokinase: QRX50_27430.
Step 3: 2-Dehydro-3-deoxy-6-phospho-D-gluconate <=> D-Glyceraldehyde 3-phosphate + Pyruvate (R05605, EC 4.1.2.14). Catalysed by 2-dehydro-3-deoxyphosphogluconate aldolase / (4S)-4-hydroxy-2-oxoglutarate aldolase: QRX50_09680, eda (QRX50_45260).
Step 4: D-Glyceraldehyde 3-phosphate <=> 3-Phospho-D-glyceroyl phosphate. Reaction R01061 (gap), as in step 6 of module M00001.
Step 5: 3-Phospho-D-glyceroyl phosphate <=> 3-Phospho-D-glycerate. Reaction R01512 (QRX50_42995), as in step 7 of module M00001.

Ketone body biosynthesis, acetyl-CoA => acetoacetate/3-hydroxybutyrate/acetone (module M00088, partly present):
Step 1: Acetyl-CoA <=> Acetoacetyl-CoA. Reaction R00238 (QRX50_08725, QRX50_14890, QRX50_15900, QRX50_38870, QRX50_48540, QRX50_29610, QRX50_33330, QRX50_39230, QRX50_43805), as in step 28 of module M00087.
Step 2: Acetoacetyl-CoA + Acetyl-CoA <=> (S)-3-Hydroxy-3-methylglutaryl-CoA. Reaction R01978. No gene is listed for this step.
Step 3: (S)-3-Hydroxy-3-methylglutaryl-CoA <=> Acetoacetate + Acetyl-CoA. Reaction R01360 (QRX50_02690, QRX50_28340, QRX50_41655), as in step 8 of module M00036.
Step 4: Acetoacetate <=> (R)-3-Hydroxybutanoate. (R)-3-Hydroxybutanoate + NAD+ <=> Acetoacetate + NADH + H+ (R01361, EC 1.1.1.30). Catalysed by 3-hydroxybutyrate dehydrogenase: QRX50_11135.
Step 5: From the product of step 3: Acetoacetate <=> Acetone. Acetoacetate <=> Acetone + CO2 (R01366, EC 4.1.1.4). Catalysed by acetoacetate decarboxylase: QRX50_00465, QRX50_24960.

Guanine ribonucleotide degradation, GMP => Urate (module M00959, partly present):
Step 1: GMP <=> Guanosine. GMP + H2O <=> Guanosine + Orthophosphate (R01227, EC 3.1.3.5). Catalysed by 5'-nucleotidase: QRX50_08965; 5'-nucleotidase: QRX50_12500; 5'/3'-nucleotidase: QRX50_26015.
Step 2: Guanosine <=> Guanine. Guanosine + Orthophosphate <=> Guanine + alpha-D-Ribose 1-phosphate (R02147, EC 2.4.2.1). Catalysed by purine-nucleoside phosphorylase: QRX50_02975; purine-nucleoside/S-methyl-5'-thioadenosine phosphorylase / adenosine deaminase: pgeF.
Step 3: Guanine <=> Xanthine. Guanine + H2O <=> Xanthine + Ammonia (R01676, EC 3.5.4.3). Catalysed by guanine deaminase: QRX50_17520.
Step 4: Xanthine <=> Urate. Reaction R02103 (QRX50_01415, QRX50_28575, QRX50_29875, QRX50_01420, QRX50_28580, QRX50_29870), as in step 1 of module M00546.

Ergothioneine biosynthesis, bacteria, histidine => ergothioneine (module M01062, partly present):
Step 1: L-Glutamate + L-Cysteine <=> gamma-L-Glutamyl-L-cysteine. ATP + L-Glutamate + L-Cysteine <=> ADP + Orthophosphate + gamma-L-Glutamyl-L-cysteine (R00894, EC 6.3.2.2). Catalysed by glutamate---cysteine ligase: QRX50_32135; glutamate---cysteine ligase / carboxylate-amine ligase: QRX50_25945, QRX50_29335, QRX50_44820.
Step 2: New starting compound: L-Histidine <=> Hercynine. L-Histidine + 3 S-Adenosyl-L-methionine + H+ <=> Hercynine + 3 S-Adenosyl-L-homocysteine (R01169, EC 2.1.1.44). Catalysed by L-histidine Nalpha-methyltransferase: egtD (QRX50_32150).
Step 3: gamma-L-Glutamyl-L-cysteine + Hercynine <=> gamma-L-Glutamyl-S-(hercyn-2-yl)-L-cysteine S-oxide. Hercynine + gamma-L-Glutamyl-L-cysteine + Oxygen <=> gamma-L-Glutamyl-S-(hercyn-2-yl)-L-cysteine S-oxide + H2O (R11013, EC 1.14.99.50). Catalysed by gamma-glutamyl hercynylcysteine S-oxide synthase: egtB (QRX50_32140).
Step 4: gamma-L-Glutamyl-S-(hercyn-2-yl)-L-cysteine S-oxide <=> S-(Hercyn-2-yl)-L-cysteine S-oxide. gamma-L-Glutamyl-S-(hercyn-2-yl)-L-cysteine S-oxide + H2O <=> S-(Hercyn-2-yl)-L-cysteine S-oxide + L-Glutamate (R11021, EC 3.5.1.118). Catalysed by gamma-glutamyl hercynylcysteine S-oxide hydrolase: egtC (QRX50_32145).
Step 5: S-(Hercyn-2-yl)-L-cysteine S-oxide <=> Ergothioneine. Reaction R11023. No gene is listed for this step.

Phenylalanine biosynthesis, chorismate => phenylpyruvate => phenylalanine (module M00024, partly present):
Step 1: Chorismate <=> Prephenate (R01715, EC 5.4.99.5). Catalysed by chorismate mutase: QRX50_03580, QRX50_04305.
Step 2: Prephenate <=> Phenylpyruvate. Prephenate <=> Phenylpyruvate + H2O + CO2 (R01373, EC 4.2.1.51, 4.2.1.91). Catalysed by cyclohexadienyl dehydratase: QRX50_13235; prephenate dehydratase: pheA (QRX50_07130).
Step 3: Phenylpyruvate <=> L-Phenylalanine. L-Phenylalanine + 2-Oxoglutarate <=> Phenylpyruvate + L-Glutamate (R00694, EC 2.6.1.9). Catalysed by histidinol-phosphate aminotransferase: hisC, cobC, QRX50_45715.

C1-unit interconversion, prokaryotes (module M00140, partly present):
Step 1: Tetrahydrofolate <=> 5,10-Methylenetetrahydrofolate. Reaction R00945 (glyA), as in step 4 of module M00975.
Step 2: 5,10-Methylenetetrahydrofolate <=> 5,10-Methenyltetrahydrofolate. 5,10-Methylenetetrahydrofolate + NADP+ <=> 5,10-Methenyltetrahydrofolate + NADPH (R01220, EC 1.5.1.5). Catalysed by methylenetetrahydrofolate dehydrogenase (NADP+) / methenyltetrahydrofolate cyclohydrolase: QRX50_03490.
Step 3: 5,10-Methenyltetrahydrofolate <=> 10-Formyltetrahydrofolate. 5,10-Methenyltetrahydrofolate + H2O <=> 10-Formyltetrahydrofolate + H+ (R01655, EC 3.5.4.9). Catalysed by methylenetetrahydrofolate dehydrogenase (NADP+) / methenyltetrahydrofolate cyclohydrolase: QRX50_03490.
Step 4: 10-Formyltetrahydrofolate <=> Tetrahydrofolate. Reaction R00943. No gene is listed for this step.

Histidine degradation, histidine => N-formiminoglutamate => glutamate (module M00045, partly present):
Step 1: L-Histidine <=> Urocanate. L-Histidine <=> Urocanate + Ammonia (R01168, EC 4.3.1.3). Catalysed by histidine ammonia-lyase: QRX50_00315, hutH (QRX50_01220).
Step 2: Urocanate <=> 4-Imidazolone-5-propanoate. 4-Imidazolone-5-propanoate <=> Urocanate + H2O (R02914, EC 4.2.1.49). Catalysed by urocanate hydratase: hutU (QRX50_01215).
Step 3: 4-Imidazolone-5-propanoate <=> N-Formimino-L-glutamate. 4-Imidazolone-5-propanoate + H2O <=> N-Formimino-L-glutamate (R02288, EC 3.5.2.7). Catalysed by imidazolonepropionase: hutI (QRX50_01200).
Step 4: N-Formimino-L-glutamate <=> N-Formyl-L-glutamate. Reaction R02286. No gene is listed for this step.
Step 5: N-Formyl-L-glutamate <=> L-Glutamate. Reaction R00525. No gene is listed for this step.

Propanoyl-CoA metabolism, propanoyl-CoA => succinyl-CoA (module M00741, partly present):
Step 1: Propanoyl-CoA <=> (S)-Methylmalonyl-CoA. ATP + Propanoyl-CoA + HCO3- <=> ADP + Orthophosphate + (S)-Methylmalonyl-CoA (R01859, EC 6.4.1.3). Catalysed by acetyl-CoA/propionyl-CoA/long-chain acyl-CoA carboxylase, biotin carboxylase, biotin carboxyl carrier protein: QRX50_02850, QRX50_26375, QRX50_30385; acetyl-CoA/propionyl-CoA carboxylase: QRX50_26380; propionyl-CoA/long-chain acyl-CoA carboxylase carboxyl transferase subunit: QRX50_02800, QRX50_37440.
Step 2: (S)-Methylmalonyl-CoA <=> (R)-Methylmalonyl-CoA. (R)-Methylmalonyl-CoA <=> (S)-Methylmalonyl-CoA (R02765, EC 5.1.99.1). Catalysed by methylmalonyl-CoA/ethylmalonyl-CoA epimerase: mce (QRX50_48545).
Step 3: (R)-Methylmalonyl-CoA <=> Succinyl-CoA (R00833, EC 5.4.99.2). Catalysed by methylmalonyl-CoA mutase: scpA (QRX50_02945), QRX50_02950.

Assimilatory sulfate reduction, sulfate => H2S (module M00176, partly present):
Step 1: Sulfate <=> Adenylyl sulfate. ATP + Sulfate <=> Diphosphate + Adenylyl sulfate (R00529, EC 2.7.7.4). Catalysed by sulfate adenylyltransferase subunit 1: QRX50_22855; sulfate adenylyltransferase subunit 2: cysD (QRX50_22860).
Step 2: Adenylyl sulfate <=> 3'-Phosphoadenylyl sulfate. Reaction R00509. No gene is listed for this step.
Step 3: 3'-Phosphoadenylyl sulfate <=> Sulfite. Thioredoxin + 3'-Phosphoadenylyl sulfate <=> Thioredoxin disulfide + Sulfite + Adenosine 3',5'-bisphosphate (R02021, EC 1.8.4.8). Catalysed by phosphoadenosine phosphosulfate reductase: QRX50_22865.
Step 4: Sulfite <=> Hydrogen sulfide. Hydrogen sulfide + 6 Oxidized ferredoxin + 3 H2O <=> Sulfite + 6 Reduced ferredoxin + 6 H+ (R00859, EC 1.8.7.1). Catalysed by sulfite reductase (ferredoxin): QRX50_22875.

Isoleucine biosynthesis, pyruvate => 2-oxobutanoate (module M00535, partly present):
Step 1: Pyruvate <=> (R)-2-Methylmalate. Reaction R07399. No gene is listed for this step.
Step 2: (R)-2-Methylmalate <=> 2-Methylmaleate. (R)-2-Methylmalate <=> 2-Methylmaleate + H2O (R03896, EC 4.2.1.35). Catalysed by 3-isopropylmalate/(R)-2-methylmalate dehydratase large subunit: QRX50_42065, QRX50_42070, leuC; 3-isopropylmalate/(R)-2-methylmalate dehydratase small subunit: QRX50_42060, QRX50_42075, leuD.
Step 3: 2-Methylmaleate <=> D-erythro-3-Methylmalate. 2-Methylmaleate + H2O <=> D-erythro-3-Methylmalate (R03898, EC 4.2.1.35). Catalysed by 3-isopropylmalate/(R)-2-methylmalate dehydratase large subunit: QRX50_42065, QRX50_42070, leuC; 3-isopropylmalate/(R)-2-methylmalate dehydratase small subunit: QRX50_42060, QRX50_42075, leuD.
Step 4: D-erythro-3-Methylmalate <=> 2-Oxobutanoate. 2-Oxobutanoate + CO2 + NADH + H+ <=> D-erythro-3-Methylmalate + NAD+ (R00994, EC 1.1.1.85). Catalysed by 3-isopropylmalate dehydrogenase: QRX50_18385, QRX50_39150, QRX50_40935, QRX50_48005.

Catechol ortho-cleavage, catechol => 3-oxoadipate (module M00568, partly present):
Step 1: Catechol <=> cis,cis-Muconate. Catechol + Oxygen <=> cis,cis-Muconate (R00817, EC 1.13.11.1). Catalysed by catechol 1,2-dioxygenase: catA (QRX50_13355), QRX50_49235.
Step 2: cis,cis-Muconate <=> (S)-5-Oxo-2,5-dihydrofuran-2-acetate. Reaction R06989. No gene is listed for this step.
Step 3: (S)-5-Oxo-2,5-dihydrofuran-2-acetate <=> 2-Oxo-2,3-dihydrofuran-5-acetate (R06990, EC 5.3.3.4). Catalysed by muconolactone D-isomerase: catC (QRX50_13360).
Step 4: 2-Oxo-2,3-dihydrofuran-5-acetate <=> 3-Oxoadipate. 2-Oxo-2,3-dihydrofuran-5-acetate + H2O <=> 3-Oxoadipate (R02991, EC 3.1.1.24). Catalysed by 3-oxoadipate enol-lactonase: QRX50_06010, QRX50_30825, QRX50_40705, pcaD (QRX50_47385).

Thiamine salvage pathway, HMP/HET => TMP (module M00899, partly present):
Step 1: 5-(2-Hydroxyethyl)-4-methylthiazole <=> 4-Methyl-5-(2-phosphooxyethyl)thiazole. Reaction R04448. No gene is listed for this step.
Step 2: New starting compound: 4-Amino-5-hydroxymethyl-2-methylpyrimidine <=> 4-Amino-2-methyl-5-(phosphooxymethyl)pyrimidine. ATP + 4-Amino-5-hydroxymethyl-2-methylpyrimidine <=> ADP + 4-Amino-2-methyl-5-(phosphooxymethyl)pyrimidine (R03471, EC 2.7.1.49). Catalysed by hydroxymethylpyrimidine/phosphomethylpyrimidine kinase: thiD.
Step 3: 4-Amino-2-methyl-5-(phosphooxymethyl)pyrimidine <=> 4-Amino-5-hydroxymethyl-2-methylpyrimidine diphosphate. Reaction R04509 (thiD), as in step 7 of module M00895.
Step 4: 4-Amino-5-hydroxymethyl-2-methylpyrimidine diphosphate + 4-Methyl-5-(2-phosphooxyethyl)thiazole <=> Thiamin monophosphate. 4-Amino-5-hydroxymethyl-2-methylpyrimidine diphosphate + 4-Methyl-5-(2-phosphooxyethyl)thiazole <=> Diphosphate + Thiamin monophosphate (R03223, EC 2.5.1.3). Catalysed by thiamine-phosphate pyrophosphorylase: thiE.

Polyamine biosynthesis, arginine => agmatine => putrescine => spermidine (module M00133, partly present):
Step 1: L-Arginine <=> Agmatine. Reaction R00566. No gene is listed for this step.
Step 2: Agmatine <=> Putrescine. Reaction R01157. No gene is listed for this step.
Step 3: New starting compound: S-Adenosyl-L-methionine <=> S-Adenosylmethioninamine. S-Adenosyl-L-methionine + H+ <=> S-Adenosylmethioninamine + CO2 (R00178, EC 4.1.1.50). Catalysed by S-adenosylmethionine decarboxylase: speD (QRX50_37985).
Step 4: S-Adenosylmethioninamine + Putrescine <=> Spermidine. S-Adenosylmethioninamine + Putrescine <=> 5'-Methylthioadenosine + Spermidine (R01920, EC 2.5.1.16). Catalysed by spermidine synthase: QRX50_37990.

Toluene degradation, toluene => benzoate (module M00538, partly present):
Step 1: Toluene <=> Benzyl alcohol. Reaction R02550. No gene is listed for this step.
Step 2: Benzyl alcohol <=> Benzaldehyde. Benzyl alcohol + NAD+ <=> Benzaldehyde + NADH + H+ (R01763, EC 1.1.1.90). Catalysed by aryl-alcohol dehydrogenase: QRX50_27245, QRX50_38505.
Step 3: Benzaldehyde <=> Benzoate. Benzaldehyde + NAD+ + H2O <=> Benzoate + NADH + H+ (R01419, EC 1.2.1.28). Catalysed by benzaldehyde dehydrogenase (NAD): QRX50_30870.

Neocarzinostatin naphthoate moiety biosynthesis, malonyl-CoA => 2-hydroxy-5-methyl-1-naphthoate => 2-hydroxy-7-methoxy-5-methyl-1-naphthoyl-CoA (module M00830, partly present):
Step 1: Malonyl-CoA <=> 2-Hydroxy-5-methyl-1-naphthoate. Reaction R11125. No gene is listed for this step.
Step 2: 2-Hydroxy-5-methyl-1-naphthoate <=> 2,7-Dihydroxy-5-methyl-1-naphthoate. 2-Hydroxy-5-methyl-1-naphthoate + 2 Reduced ferredoxin + 2 H+ + Oxygen <=> 2,7-Dihydroxy-5-methyl-1-naphthoate + 2 Oxidized ferredoxin + H2O (R10796, EC 1.14.15.31). Catalysed by 2-hydroxy-5-methyl-1-naphthoate 7-hydroxylase: QRX50_19095.
Step 3: 2,7-Dihydroxy-5-methyl-1-naphthoate <=> 2-Hydroxy-7-methoxy-5-methyl-1-naphthoate. S-Adenosyl-L-methionine + 2,7-Dihydroxy-5-methyl-1-naphthoate <=> S-Adenosyl-L-homocysteine + 2-Hydroxy-7-methoxy-5-methyl-1-naphthoate (R10963, EC 2.1.1.303). Catalysed by 2,7-dihydroxy-5-methyl-1-naphthoate 7-O-methyltransferase: QRX50_08060.
Step 4: 2-Hydroxy-7-methoxy-5-methyl-1-naphthoate <=> 2-Hydroxy-7-methoxy-5-methyl-1-naphthoyl-CoA. Reaction R10771. No gene is listed for this step.

Zeaxanthin biosynthesis, lycopene => beta-carotene => zeaxanthin (module M01045, partly present):
Step 1: Lycopene <=> gamma-Carotene (R05341, EC 5.5.1.19). Catalysed by lycopene beta-cyclase: QRX50_42750.
Step 2: gamma-Carotene <=> beta-Carotene (R03824, EC 5.5.1.19). Catalysed by lycopene beta-cyclase: QRX50_42750.
Step 3: beta-Carotene => beta-Cryptoxanthin. Reaction R07558. No gene is listed for this step.
Step 4: beta-Cryptoxanthin => Zeaxanthin. Reaction R07559. No gene is listed for this step.

Further reactions:
  (25R)-3alpha,7alpha,12alpha-Trihydroxy-5beta-cholestan-26-oyl-CoA <=> (25S)-3alpha,7alpha,12alpha-Trihydroxy-5beta-cholestan-26-oyl-CoA (R08734, EC 5.1.99.4). Catalysed by alpha-methylacyl-CoA racemase: QRX50_41215, QRX50_44695.
  (25R)-3alpha,7alpha-Dihydroxy-5beta-cholestanoyl-CoA <=> (25S)-3alpha,7alpha-Dihydroxy-5beta-cholestanoyl-CoA (R08739, EC 5.1.99.4). Catalysed by alpha-methylacyl-CoA racemase: QRX50_41215, QRX50_44695.
  3-Oxopropanoate <=> 3-Hydroxypropanoate. 3-Hydroxypropanoate + NADP+ <=> 3-Oxopropanoate + NADPH + H+ (R09289, EC 1.1.1.-). Catalysed by 3-hydroxy acid dehydrogenase / malonic semialdehyde reductase: QRX50_21375, QRX50_48435.
  3-Hydroxypropionyl-CoA <=> Propenoyl-CoA. 3-Hydroxypropionyl-CoA <=> Propenoyl-CoA + H2O (R03045, EC 4.2.1.17). Catalysed by enoyl-CoA hydratase: QRX50_17330, QRX50_38835, QRX50_38915, QRX50_39155, QRX50_39825, QRX50_48405; 3-hydroxyacyl-CoA dehydrogenase / enoyl-CoA hydratase / 3-hydroxybutyryl-CoA epimerase: QRX50_15905.
  Propenoyl-CoA <=> Propanoyl-CoA. Propanoyl-CoA + NADP+ <=> Propenoyl-CoA + NADPH + H+ (R00919, EC 1.3.1.84). Catalysed by acryloyl-coenzyme A reductase: QRX50_24880.
  2-Methylfumaryl-CoA <=> 3-Methylfumaryl-CoA (R09283, EC 5.4.1.3). Catalysed by 2-methylfumaryl-CoA isomerase: QRX50_06430, QRX50_34320.
  3-Methylfumaryl-CoA <=> (3S)-Citramalyl-CoA. 3-Methylfumaryl-CoA + H2O <=> (3S)-Citramalyl-CoA (R09282, EC 4.2.1.153). Catalysed by 3-methylfumaryl-CoA hydratase: QRX50_33285, QRX50_38000.
  Long-chain trans-2-enoyl-[acyl-carrier protein] => Long-chain acyl-[acyl-carrier protein]. Long-chain acyl-[acyl-carrier protein] + NAD+ <=> Long-chain trans-2-enoyl-[acyl-carrier protein] + NADH + H+ (R13261, EC 1.3.1.118). Catalysed by meromycolic acid enoyl-[acyl-carrier protein] reductase: fabI (QRX50_32250).
